One subsystem of EMBL GEMs Phaeobacter gallaeciensis JL2886, a genome-scale metabolic model of Phaeobacter gallaeciensis JL2886: 11 reactions and 10 genes.
The model file names no subsystems; reactions are grouped by the subsystem or pathway that their identifiers have in BiGG, VMH, KEGG or MetaCyc, so a group may be only a fragment of its pathway.

1. Murein D,D-carboxypeptidase (murein5p3p) (periplasm), EC 3.4.16.4
   H2O + Two linked disacharide pentapeptide and tripeptide murein units (uncrosslinked, middle of chain) -> D-Alanine + Two linked disacharide tetrapeptide and tripeptide murein units (uncrosslinked, middle of chain)  (periplasm)
   Genes: WP_065271272.1 or WP_065272783.1 or WP_065273536.1

2. Murein polymerizing transglycosylase
   2 Undecaprenyl-diphospho-N-acetylmuramoyl-(N-acetylglucosamine)-L-ala-D-glu-meso-2,6-diaminopimeloyl-D-ala-D-ala [cytosol] -> 2 H+ [cytosol] + 2 Undecaprenyl diphosphate [cytosol] + Two linked disacharide pentapeptide murein units (uncrosslinked, middle of chain) [periplasm]
   Genes: WP_065270610.1 or WP_065271667.1 or WP_065272234.1 or WP_065273042.1 or (WP_065271667.1 and WP_065272744.1) or (WP_065272234.1 and WP_065272744.1)

3. Murein crosslinking transpeptidase 1A:(A2pm->D-ala) (periplasm)
   Two linked disacharide pentapeptide murein units (uncrosslinked, middle of chain) -> D-Alanine + Two disacharide linked murein units, pentapeptide crosslinked tetrapeptide (A2pm->D-ala) (middle of chain)  (periplasm)
   Genes: WP_065271667.1 or WP_065272760.1

4. Murein D,D-carboxypeptidase (murein5px4p) (periplasm), EC 3.4.16.4
   H2O + Two disacharide linked murein units, pentapeptide crosslinked tetrapeptide (A2pm->D-ala) (middle of chain) -> D-Alanine + Two disacharide linked murein units, tetrapeptide corsslinked tetrapeptide (A2pm->D-ala) (middle of chain)  (periplasm)
   Genes: WP_065271272.1 or WP_065272783.1 or WP_065273536.1

5. Murein crosslinking transpeptidase 1B:(A2pm->A2pm) (periplasm)
   Two linked disacharide pentapeptide murein units (uncrosslinked, middle of chain) -> D-Alanyl-D-alanine + Two disacharide linked murein units, pentapeptide corsslinked tripeptide (A2pm->A2pm) (middle of chain)  (periplasm)
   Genes: WP_065271667.1 or WP_065272760.1

6. Murein L,D-carboxypeptidase (murein5px3p) (periplasm), EC 3.4.17.13
   H2O + Two disacharide linked murein units, pentapeptide corsslinked tripeptide (A2pm->A2pm) (middle of chain) -> D-Alanyl-D-alanine + Two disacharide linked murein units, tripeptide crosslinked tripeptide (A2pm->A2pm) (middle of chain)  (periplasm)

7. Murein D,D-carboxypeptidase (murein5p5p) (periplasm), EC 3.4.16.4
   H2O + Two linked disacharide pentapeptide murein units (uncrosslinked, middle of chain) -> D-Alanine + Two linked disacharide pentapeptide and tetrapeptide murein units (uncrosslinked, middle of chain)  (periplasm)
   Genes: WP_065271272.1 or WP_065272783.1 or WP_065273536.1

8. Murein D,D-carboxypeptidase (murein5p4p) (periplasm), EC 3.4.16.4
   H2O + Two linked disacharide pentapeptide and tetrapeptide murein units (uncrosslinked, middle of chain) -> D-Alanine + Two linked disacharide tetrapeptide murein units (uncrosslinked, middle of chain)  (periplasm)
   Genes: WP_065271272.1 or WP_065272783.1 or WP_065273536.1

9. Murein polymerizing transglycosylase 2 (three linked units)
   Undecaprenyl-diphospho-N-acetylmuramoyl-(N-acetylglucosamine)-L-ala-D-glu-meso-2,6-diaminopimeloyl-D-ala-D-ala [cytosol] + Two linked disacharide pentapeptide murein units (uncrosslinked, middle of chain) [periplasm] -> H+ [cytosol] + Undecaprenyl diphosphate [cytosol] + Three linked disacharide pentapeptide murein units (uncrosslinked, middle of chain) [periplasm]
   Genes: WP_065271667.1 or WP_065271983.1 or WP_065272234.1 or (WP_065271667.1 and WP_065272744.1) or (WP_065272234.1 and WP_065272744.1)

10. Murein crosslinking transpeptidase 1A:(A2pm->D-ala) (periplasm)
   Three linked disacharide pentapeptide murein units (uncrosslinked, middle of chain) -> 2 D-Alanine + Three disacharide linked murein units (pentapeptide crosslinked tetrapeptide (A2pm->D-ala) tetrapeptide corsslinked tetrapeptide (A2pm->D-ala)) (middle of chain)  (periplasm)
   Genes: WP_065271667.1 or WP_065272760.1

11. Murein D,D-carboxypeptidase (murein5px4px4p) (periplasm), EC 3.4.16.4
   H2O + Three disacharide linked murein units (pentapeptide crosslinked tetrapeptide (A2pm->D-ala) tetrapeptide corsslinked tetrapeptide (A2pm->D-ala)) (middle of chain) -> D-Alanine + Three disacharide linked murein units (tetrapeptide crosslinked tetrapeptide (A2pm->D-ala) & tetrapeptide corsslinked tetrapeptide (A2pm->D-ala)) (middle of chain)  (periplasm)
   Genes: WP_065271272.1 or WP_065272783.1 or WP_065273536.1

Genes: WP_065271667.1, WP_065272760.1, WP_065271272.1, WP_065272783.1, WP_065273536.1, WP_065270610.1, WP_065272234.1, WP_065273042.1, WP_065272744.1, WP_065271983.1

Subsystem: Murein Biosynthesis